Metabolic pathways - Variovorax sp. PAMC 28711 (part 6 of 7)
KEGG pathway vaa01100
Organism: Variovorax sp. PAMC 28711 (Prokaryotes > Bacteria > Betaproteobacteria > Variovorax)
Projected from a reference pathway through KEGG orthologs, so not all of it need apply to this organism.

Further reactions:
* dGTP <=> Deoxyguanosine. dGTP + H2O <=> Deoxyguanosine + Triphosphate (R01856, EC 3.1.5.1). Catalysed by dGTPase: AX767_05600.
* Deoxyguanosine <=> dGMP. dGMP + H2O <=> Deoxyguanosine + Orthophosphate (R01968, EC 3.1.3.5). Catalysed by 5'-nucleotidase: AX767_05970; 5'/3'-nucleotidase: AX767_16845.
* Dihydrofolate <=> Folate. Dihydrofolate + NAD+ <=> Folate + NADH + H+ (R02235, EC 1.5.1.3). Catalysed by dihydrofolate reductase: AX767_03410.
* Folate <=> Tetrahydrofolate. Tetrahydrofolate + 2 NAD+ <=> Folate + 2 NADH + 2 H+ (R00937, EC 1.5.1.3). Catalysed by dihydrofolate reductase: AX767_03410.
* Tetrahydrofolate <=> 10-Formyltetrahydrofolate. 10-Formyltetrahydrofolate + H2O <=> Formate + Tetrahydrofolate (R00944, EC 3.5.1.10). Catalysed by formyltetrahydrofolate deformylase: purU (AX767_08335).
* Folinic acid <=> 5,10-Methenyltetrahydrofolate. ATP + Folinic acid + H+ <=> ADP + Orthophosphate + 5,10-Methenyltetrahydrofolate (R02301, EC 6.3.3.2). Catalysed by 5-formyltetrahydrofolate cyclo-ligase: AX767_06230.
* Tetrahydrofolate <=> 10-Formyltetrahydrofolate. L-Methionyl-tRNA + 10-Formyltetrahydrofolate <=> Tetrahydrofolate + N-Formylmethionyl-tRNA (R03940, EC 2.1.2.9). Catalysed by methionyl-tRNA formyltransferase: AX767_11370.
* Tetrahydrofolate <=> 5,10-Methenyltetrahydrofolate. 5'-Phosphoribosylglycinamide + 5,10-Methenyltetrahydrofolate + H2O <=> 5'-Phosphoribosyl-N-formylglycinamide + Tetrahydrofolate (R04326, EC 2.1.2.2). Catalysed by phosphoribosylglycinamide formyltransferase 1: AX767_14575.
* Folate <=> Tetrahydrofolate. Tetrahydrofolate + 2 NADP+ <=> Folate + 2 NADPH + 2 H+ (R00940, EC 1.5.1.3). Catalysed by dihydrofolate reductase: AX767_03410.
* Dihydrofolate <=> Folate. Dihydrofolate + NADP+ <=> Folate + NADPH + H+ (R02236, EC 1.5.1.3). Catalysed by dihydrofolate reductase: AX767_03410.
* L-Methionine <=> Methanethiol. O-Acetyl-L-homoserine + Methanethiol <=> L-Methionine + Acetate (R00651, EC 2.5.1.49). Catalysed by O-acetylhomoserine (thiol)-lyase: AX767_16190.
* Thiosulfate <=> Sulfite. Thiosulfate + Cyanide ion <=> Sulfite + Thiocyanate (R01931, EC 2.8.1.1). Catalysed by thiosulfate/3-mercaptopyruvate sulfurtransferase: AX767_15670.
* Sulfite <=> Sulfate. Sulfite + H2O + 2 Ferricytochrome c <=> Sulfate + 2 Ferrocytochrome c + 2 H+ (R00528, EC 1.8.2.1). Catalysed by sulfite dehydrogenase (cytochrome) subunit A: AX767_06410.
* AMP <=> Adenine. AMP + H2O <=> Adenine + D-Ribose 5-phosphate (R00182, EC 3.2.2.4). Catalysed by AMP nucleosidase: AX767_07655.
* AMP <=> Adenosine. ATP + Adenosine <=> ADP + AMP (R00185, EC 2.7.1.20). Catalysed by adenosine kinase: AX767_06765.
* Adenosine <=> Adenine. Adenosine + Orthophosphate <=> Adenine + alpha-D-Ribose 1-phosphate (R01561, EC 2.4.2.1). Catalysed by purine-nucleoside/S-methyl-5'-thioadenosine phosphorylase / adenosine deaminase: AX767_01130; purine/pyrimidine-nucleoside phosphorylase: AX767_03915.
* ATP <=> 3',5'-Cyclic AMP. ATP <=> 3',5'-Cyclic AMP + Diphosphate (R00089, EC 4.6.1.1). Catalysed by adenylate cyclase: AX767_11090, AX767_19805.
* dATP <=> dADP. dATP + Pyruvate <=> dADP + Phosphoenolpyruvate (R01138, EC 2.7.1.40). Catalysed by pyruvate kinase: AX767_11395.
* dADP <=> dAMP. ATP + dAMP <=> ADP + dADP (R01547, EC 2.7.4.3). Catalysed by adenylate kinase: AX767_19020.
* dAMP <=> Deoxyadenosine. dAMP + H2O <=> Deoxyadenosine + Orthophosphate (R02088, EC 3.1.3.5). Catalysed by 5'-nucleotidase: AX767_05970; 5'/3'-nucleotidase: AX767_16845.
* Cob(I)yrinate a,c diamide <=> Adenosyl cobyrinate a,c diamide. Cob(I)yrinate a,c diamide + ATP <=> Adenosyl cobyrinate a,c diamide + Triphosphate (R05220, EC 2.5.1.17). Catalysed by cob(I)alamin adenosyltransferase: AX767_10225; cob(I)alamin adenosyltransferase: AX767_18585.
* Hypoxanthine <=> Adenine. Adenine + H2O <=> Hypoxanthine + Ammonia (R01244, EC 3.5.4.2). Catalysed by adenine deaminase: AX767_04180.
* IMP <=> GMP. IMP + Ammonia + NADP+ <=> GMP + NADPH + H+ (R01134, EC 1.7.1.7). Catalysed by GMP reductase: AX767_15600.
* Dimethylallyl diphosphate <=> tRNA containing 6-isopentenyladenosine. Dimethylallyl diphosphate + tRNA adenine <=> Diphosphate + tRNA containing 6-isopentenyladenosine (R01122, EC 2.5.1.75). Catalysed by tRNA dimethylallyltransferase: AX767_02270.
* 3-Methyl-2-oxobutanoic acid <=> L-Valine. L-Valine + Pyruvate <=> 3-Methyl-2-oxobutanoic acid + L-Alanine (R01215, EC 2.6.1.66). Catalysed by alanine-synthesizing transaminase: AX767_17005.
* D-Fructose <=> D-Fructose 6-phosphate. ATP + D-Fructose <=> ADP + D-Fructose 6-phosphate (R00760, EC 2.7.1.4). Catalysed by fructokinase: AX767_05785.
* D-Fructose 1-phosphate <=> Glycerone phosphate. D-Fructose 1-phosphate <=> Glycerone phosphate + D-Glyceraldehyde (R02568, EC 4.1.2.13). Catalysed by fructose-bisphosphate aldolase, class I: AX767_03675, AX767_11405.
* D-Mannose <=> D-Mannose 6-phosphate. Protein N(pi)-phospho-L-histidine + D-Mannose <=> Protein histidine + D-Mannose 6-phosphate (R02630, EC 2.7.1.191). Catalysed by mannose PTS system EIIA component: AX767_08895.
* beta-D-Glucose <=> beta-D-Glucose 6-phosphate. ATP + beta-D-Glucose <=> ADP + beta-D-Glucose 6-phosphate (R01600, EC 2.7.1.2). Catalysed by glucokinase: AX767_06285.
* beta-D-Glucose <=> beta-D-Glucose 6-phosphate. Polyphosphate + beta-D-Glucose <=> Polyphosphate + beta-D-Glucose 6-phosphate (R02187, EC 2.7.1.63). Catalysed by polyphosphate glucokinase: AX767_03775.
* CTP <=> CMP. CTP + H2O <=> CMP + Diphosphate (R00515, EC 3.6.1.-). Catalysed by nucleoside triphosphate pyrophosphatase: AX767_19305.
* CMP <=> Cytidine. CMP + H2O <=> Cytidine + Orthophosphate (R00511, EC 3.1.3.5). Catalysed by 5'-nucleotidase: AX767_05970; 5'/3'-nucleotidase: AX767_16845.
* Uracil <=> Cytosine. Cytosine + H2O <=> Uracil + Ammonia (R00974, EC 3.5.4.1). Catalysed by cytosine/creatinine deaminase: AX767_19125.
* Cytidine <=> Cytosine. Cytidine + Orthophosphate <=> Cytosine + alpha-D-Ribose 1-phosphate (R02296, EC 2.4.2.2). Catalysed by purine/pyrimidine-nucleoside phosphorylase: AX767_03915.
* dCTP <=> dUTP. dCTP + H2O <=> dUTP + Ammonia (R02325, EC 3.5.4.13). Catalysed by dCTP deaminase: dcd (AX767_04165).
* dUDP <=> dUMP. ATP + dUMP <=> ADP + dUDP (R02098, EC 2.7.4.9). Catalysed by dTMP kinase: AX767_19850.
* D-Lysine <=> 6-Amino-2-oxohexanoate. D-Lysine + 2-Oxo acid <=> 6-Amino-2-oxohexanoate + D-Amino acid (R02851, EC 2.6.1.21). Catalysed by D-alanine transaminase: AX767_08730.
* L-Serine <=> 5,10-Methylenetetrahydromethanopterin. L-Serine + 5,6,7,8-Tetrahydromethanopterin <=> 5,10-Methylenetetrahydromethanopterin + Glycine + H2O (R09099, EC 2.1.2.1). Catalysed by glycine hydroxymethyltransferase: glyA.
* D-Glycerate <=> 2-Hydroxy-3-oxopropanoate. D-Glycerate + NAD+ <=> 2-Hydroxy-3-oxopropanoate + NADH + H+ (R01745, EC 1.1.1.60). Catalysed by 2-hydroxy-3-oxopropionate reductase: AX767_04330, AX767_10470.
* D-Glycerate <=> 2-Hydroxy-3-oxopropanoate. D-Glycerate + NADP+ <=> 2-Hydroxy-3-oxopropanoate + NADPH + H+ (R01747, EC 1.1.1.60). Catalysed by 2-hydroxy-3-oxopropionate reductase: AX767_04330, AX767_10470.
* N-Acetyl-D-glucosamine <=> N-Acetyl-alpha-D-glucosamine 1-phosphate. N-Acetyl-D-glucosamine + ATP <=> N-Acetyl-alpha-D-glucosamine 1-phosphate + ADP (R08968, EC 2.7.1.162, 2.7.1.-). Catalysed by N-acetylmuramate 1-kinase: AX767_10680.
* Chitobiose <=> N-Acetyl-D-glucosamine. Chitobiose + H2O <=> 2 N-Acetyl-D-glucosamine (R00022, EC 3.2.1.52). Catalysed by beta-N-acetylhexosaminidase: AX767_15155.
* Uroporphyrinogen I <=> Coproporphyrinogen I. Uroporphyrinogen I <=> Coproporphyrinogen I + 4 CO2 (R04972, EC 4.1.1.37). Catalysed by uroporphyrinogen decarboxylase: AX767_12880.
* Heme <=> Heme O. Heme + H2O + trans,trans-Farnesyl diphosphate <=> Heme O + Diphosphate (R07411, EC 2.5.1.141). Catalysed by heme o synthase: AX767_14030.
* L-Proline <=> Hydroxyproline. L-Proline + 2-Oxoglutarate + Oxygen <=> Hydroxyproline + Succinate + CO2 (R01252, EC 1.14.11.2). Catalysed by prolyl 4-hydroxylase: AX767_14745.
* Hydroxyproline <=> L-1-Pyrroline-3-hydroxy-5-carboxylate. Hydroxyproline + NAD+ <=> L-1-Pyrroline-3-hydroxy-5-carboxylate + NADH + H+ (R03291, EC 1.5.1.2). Catalysed by pyrroline-5-carboxylate reductase: AX767_08155.
* Hydroxyproline <=> L-1-Pyrroline-3-hydroxy-5-carboxylate. Hydroxyproline + NADP+ <=> L-1-Pyrroline-3-hydroxy-5-carboxylate + NADPH + H+ (R03293, EC 1.5.1.2). Catalysed by pyrroline-5-carboxylate reductase: AX767_08155.
* alpha-D-Ribose 1-phosphate <=> D-Ribose 5-phosphate (R01057, EC 5.4.2.2). Catalysed by phosphoglucomutase: AX767_20205.
* UMP <=> UTP. UTP + H2O <=> UMP + Diphosphate (R00662, EC 3.6.1.-). Catalysed by nucleoside triphosphate pyrophosphatase: AX767_19305; UTP pyrophosphatase: AX767_15165.
* UMP <=> Uridine. UMP + H2O <=> Uridine + Orthophosphate (R00963, EC 3.1.3.5). Catalysed by 5'-nucleotidase: AX767_05970; 5'/3'-nucleotidase: AX767_16845.
* UMP <=> Uracil. UMP + Diphosphate <=> Uracil + 5-Phospho-alpha-D-ribose 1-diphosphate (R00966, EC 2.4.2.9). Catalysed by uracil phosphoribosyltransferase: AX767_19155; pyrimidine operon attenuation protein / uracil phosphoribosyltransferase: AX767_13740.
* Riboflavin <=> FMN. FMN + H2O <=> Riboflavin + Orthophosphate (R00548, EC 3.1.3.102). Catalysed by FMN hydrolase / 5-amino-6-(5-phospho-D-ribitylamino)uracil phosphatase: AX767_18350.
* Thiamin diphosphate <=> Thiamin monophosphate. Thiamin diphosphate + H2O <=> Thiamin monophosphate + Orthophosphate (R00615, EC 3.6.1.-). Catalysed by ribosome biogenesis GTPase / thiamine phosphate phosphatase: AX767_15555.
* Thiamin diphosphate <=> Thiamin triphosphate. Thiamin diphosphate + ADP <=> Thiamin triphosphate + AMP (R11319, EC 2.7.4.3). Catalysed by adenylate kinase: AX767_19020.
* Inositol 1-phosphate <=> myo-Inositol. Inositol 1-phosphate + H2O <=> myo-Inositol + Orthophosphate (R01185, EC 3.1.3.25). Catalysed by myo-inositol-1(or 4)-monophosphatase: AX767_02595.
* Menaquinone <=> Menaquinol. Menaquinone + H+ + NADH <=> Menaquinol + NAD+ (R02964, EC 1.6.5.2). Catalysed by NAD(P)H dehydrogenase (quinone): AX767_17915.
* 4-Hydroxybenzoate <=> 3,4-Dihydroxybenzoate. 4-Hydroxybenzoate + Oxygen + NADPH + H+ <=> 3,4-Dihydroxybenzoate + NADP+ + H2O (R01298, EC 1.14.13.2). Catalysed by p-hydroxybenzoate 3-monooxygenase: AX767_20595.
* 2-Polyprenyl-6-methoxy-1,4-benzoquinone <=> 2-Polyprenyl-3-methyl-6-methoxy-1,4-benzoquinone. 2-Polyprenyl-6-methoxy-1,4-benzoquinone + S-Adenosyl-L-methionine <=> 2-Polyprenyl-3-methyl-6-methoxy-1,4-benzoquinone + S-Adenosyl-L-homocysteine (R08774). Catalysed by demethylmenaquinone methyltransferase / 2-methoxy-6-polyprenyl-1,4-benzoquinol methylase: AX767_05105.
* 2-Polyprenyl-3-methyl-6-methoxy-1,4-benzoquinone <=> 2-Polyprenyl-3-methyl-5-hydroxy-6-methoxy-1,4-benzoquinone. 2-Polyprenyl-3-methyl-6-methoxy-1,4-benzoquinone + Reduced acceptor + Oxygen <=> 2-Polyprenyl-3-methyl-5-hydroxy-6-methoxy-1,4-benzoquinone + Acceptor + H2O (R08775, EC 1.14.13.-). Catalysed by 3-demethoxyubiquinol 3-hydroxylase: AX767_05895.
* Links Ubiquinol and Ubiquinone. 2 Ubiquinol + Oxygen + 4 H+ <=> 2 Ubiquinone + 2 H2O + 4 H+ (R11325, EC 7.1.1.7). Catalysed by cytochrome bd ubiquinol oxidase subunit I: AX767_01800; cytochrome bd ubiquinol oxidase subunit II: AX767_01795.
* Links Ubiquinol and Ubiquinone. 2 Ubiquinol + Oxygen + 8 H+ <=> 2 Ubiquinone + 2 H2O + 8 H+ (R11335, EC 7.1.1.3). Catalysed by cytochrome o ubiquinol oxidase subunit II: AX767_12350, AX767_19600; cytochrome o ubiquinol oxidase subunit I: AX767_12345, AX767_19605.
* meso-2,6-Diaminoheptanedioate <=> UDP-N-acetylmuramoyl-L-alanyl-gamma-D-glutamyl-meso-2,6-diaminopimelate. ATP + UDP-N-acetylmuramoyl-L-alanyl-D-glutamate + meso-2,6-Diaminoheptanedioate <=> ADP + Orthophosphate + UDP-N-acetylmuramoyl-L-alanyl-gamma-D-glutamyl-meso-2,6-diaminopimelate (R02788, EC 6.3.2.13). Catalysed by UDP-N-acetylmuramoyl-L-alanyl-D-glutamate--2,6-diaminopimelate ligase: AX767_06940.
* UDP-N-acetylmuramoyl-L-alanyl-gamma-D-glutamyl-meso-2,6-diaminopimelate <=> UDP-N-acetylmuramoyl-L-alanyl-D-glutamyl-6-carboxy-L-lysyl-D-alanyl-D-alanine. ATP + UDP-N-acetylmuramoyl-L-alanyl-gamma-D-glutamyl-meso-2,6-diaminopimelate + D-Alanyl-D-alanine <=> ADP + Orthophosphate + UDP-N-acetylmuramoyl-L-alanyl-D-glutamyl-6-carboxy-L-lysyl-D-alanyl-D-alanine (R04617, EC 6.3.2.10). Catalysed by UDP-N-acetylmuramoyl-tripeptide--D-alanyl-D-alanine ligase: AX767_06935.
* UDP-N-acetylmuramoyl-L-alanyl-D-glutamyl-6-carboxy-L-lysyl-D-alanyl-D-alanine <=> Undecaprenyl-diphospho-N-acetylmuramoyl-L-alanyl-D-glutamyl-meso-2,6-diaminopimeloyl-D-alanyl-D-alanine. UDP-N-acetylmuramoyl-L-alanyl-D-glutamyl-6-carboxy-L-lysyl-D-alanyl-D-alanine + di-trans,poly-cis-Undecaprenyl phosphate <=> UMP + Undecaprenyl-diphospho-N-acetylmuramoyl-L-alanyl-D-glutamyl-meso-2,6-diaminopimeloyl-D-alanyl-D-alanine (R05630, EC 2.7.8.13). Catalysed by phospho-N-acetylmuramoyl-pentapeptide-transferase: AX767_06930.
* Undecaprenyl-diphospho-N-acetylmuramoyl-L-alanyl-D-glutamyl-meso-2,6-diaminopimeloyl-D-alanyl-D-alanine <=> Undecaprenyl-diphospho-N-acetylmuramoyl-(N-acetylglucosamine)-L-alanyl-D-glutamyl-meso-2,6-diaminopimeloyl-D-alanyl-D-alanine. Undecaprenyl-diphospho-N-acetylmuramoyl-L-alanyl-D-glutamyl-meso-2,6-diaminopimeloyl-D-alanyl-D-alanine + UDP-N-acetyl-alpha-D-glucosamine <=> Undecaprenyl-diphospho-N-acetylmuramoyl-(N-acetylglucosamine)-L-alanyl-D-glutamyl-meso-2,6-diaminopimeloyl-D-alanyl-D-alanine + UDP (R05032, EC 2.4.1.227). Catalysed by UDP-N-acetylglucosamine--N-acetylmuramyl-(pentapeptide) pyrophosphoryl-undecaprenol N-acetylglucosamine transferase: AX767_06915.
* alpha,alpha-Trehalose <=> D-Glucose. alpha,alpha-Trehalose + H2O <=> 2 D-Glucose (R00010, EC 3.2.1.28). Catalysed by alpha,alpha-trehalase: treF (AX767_10110).
* UDP-glucose <=> alpha,alpha'-Trehalose 6-phosphate. UDP-glucose + alpha-D-Glucose 6-phosphate <=> UDP + alpha,alpha'-Trehalose 6-phosphate (R02737, EC 2.4.1.15). Catalysed by trehalose 6-phosphate synthase: AX767_06265.
* alpha,alpha'-Trehalose 6-phosphate <=> alpha,alpha-Trehalose. alpha,alpha'-Trehalose 6-phosphate + H2O <=> alpha,alpha-Trehalose + Orthophosphate (R02778, EC 3.1.3.12). Catalysed by trehalose 6-phosphate phosphatase: AX767_06260.
* Cellobiose <=> D-Glucose. Cellobiose + H2O <=> 2 D-Glucose (R00306, EC 3.2.1.21). Catalysed by beta-glucosidase: AX767_17320.
* Cellodextrin <=> Cellobiose. Cellodextrin + (n-2) H2O <=> (n-2) D-Glucose + Cellobiose (R02887, EC 3.2.1.21). Catalysed by beta-glucosidase: AX767_17320.
* beta-D-Glucoside <=> D-Glucose. beta-D-Glucoside + H2O <=> D-Glucose + ROH (R03527, EC 3.2.1.21). Catalysed by beta-glucosidase: AX767_17320.
* D-Glucuronolactone <=> D-Glucarate. D-Glucuronolactone + NAD+ + 2 H2O <=> D-Glucarate + NADH + H+ (R02957, EC 1.2.1.3). Catalysed by aldehyde dehydrogenase (NAD+): AX767_20780.
* D-Glucarate <=> 5-Dehydro-4-deoxy-D-glucarate. D-Glucarate <=> 5-Dehydro-4-deoxy-D-glucarate + H2O (R02752, EC 4.2.1.40). Catalysed by glucarate dehydratase: gudD (AX767_10460).
* 5-Dehydro-4-deoxy-D-glucarate <=> 2,5-Dioxopentanoate. 5-Dehydro-4-deoxy-D-glucarate <=> 2,5-Dioxopentanoate + H2O + CO2 (R02279, EC 4.2.1.41). Catalysed by 5-dehydro-4-deoxyglucarate dehydratase: AX767_16390.
* 2,5-Dioxopentanoate <=> 2-Oxoglutarate. 2,5-Dioxopentanoate + NAD+ + H2O <=> 2-Oxoglutarate + NADH + H+ (R11768, EC 1.2.1.-). Catalysed by alpha-ketoglutaric semialdehyde dehydrogenase: AX767_04460, AX767_16400.
* D-Glucarate <=> 2-Dehydro-3-deoxy-D-glucarate. D-Glucarate <=> 2-Dehydro-3-deoxy-D-glucarate + H2O (R08056, EC 4.2.1.40). Catalysed by glucarate dehydratase: gudD.
* 2-Dehydro-3-deoxy-L-arabinonate <=> 2,5-Dioxopentanoate. 2-Dehydro-3-deoxy-L-arabinonate <=> 2,5-Dioxopentanoate + H2O (R02278, EC 4.2.1.43). Catalysed by 2-keto-3-deoxy-L-arabinonate dehydratase: AX767_04455.
* O-Succinyl-L-homoserine <=> L-Homocysteine. O-Succinyl-L-homoserine + Hydrogen sulfide <=> L-Homocysteine + Succinate (R01288, EC 2.5.1.-). Catalysed by O-succinylhomoserine sulfhydrylase: AX767_03880.
* Indole-3-acetaldehyde <=> Indole-3-acetate. Indole-3-acetaldehyde + NAD+ + H2O <=> Indole-3-acetate + NADH + H+ (R02678, EC 1.2.1.3). Catalysed by aldehyde dehydrogenase (NAD+): AX767_20780.
* (Indol-3-yl)acetamide <=> Indole-3-acetate. (Indol-3-yl)acetamide + H2O <=> Indole-3-acetate + Ammonia (R03096, EC 3.5.1.4). Catalysed by amidase: AX767_07210, AX767_09130, AX767_10905, AX767_17565.
* 3-Oxoadipyl-CoA <=> 3-Oxoadipate. Succinyl-CoA + 3-Oxoadipate <=> Succinate + 3-Oxoadipyl-CoA (R02990, EC 2.8.3.6). Catalysed by 3-oxoadipate CoA-transferase, alpha subunit: AX767_13840; 3-oxoadipate CoA-transferase, beta subunit: AX767_13845.
* L-Formylkynurenine <=> Formylanthranilate. L-Formylkynurenine + H2O <=> Formylanthranilate + L-Alanine (R03936, EC 3.7.1.3). Catalysed by kynureninase: AX767_15385.
* Formylanthranilate <=> Anthranilate. Formylanthranilate + H2O <=> Formate + Anthranilate (R00988, EC 3.5.1.9). Catalysed by arylformamidase: AX767_15390.
* Anthranilate <=> L-Kynurenine. L-Kynurenine + H2O <=> Anthranilate + L-Alanine (R00987, EC 3.7.1.3). Catalysed by kynureninase: AX767_15385.
* 3-Hydroxyanthranilate <=> Cinnavalininate. 2 3-Hydroxyanthranilate + 4 Oxygen <=> Cinnavalininate + 2 Superoxide + 2 Hydrogen peroxide + 2 H+ (R02670, EC 1.11.1.21, 1.11.1.6). Catalysed by catalase: katE (AX767_12440); catalase-peroxidase: AX767_06115.
* Nicotinate D-ribonucleotide <=> Nicotinate. Nicotinate D-ribonucleotide + Diphosphate + ADP + Orthophosphate <=> Nicotinate + 5-Phospho-alpha-D-ribose 1-diphosphate + ATP + H2O + H+ (R01724, EC 6.3.4.21). Catalysed by nicotinate phosphoribosyltransferase: AX767_16745.
* Nicotinate <=> Nicotinamide. Nicotinamide + H2O <=> Nicotinate + Ammonia (R01268, EC 3.5.1.19). Catalysed by nicotinamidase/pyrazinamidase: AX767_09745.
* Nicotinate D-ribonucleotide <=> Nicotinate D-ribonucleoside. Nicotinate D-ribonucleotide + H2O <=> Nicotinate D-ribonucleoside + Orthophosphate (R03346, EC 3.1.3.5). Catalysed by 5'-nucleotidase: AX767_05970; 5'/3'-nucleotidase: AX767_16845.
* NAD+ <=> NADP+. ATP + NAD+ <=> ADP + NADP+ (R00104, EC 2.7.1.23). Catalysed by NAD+ kinase: ppnK (AX767_14230).
* NAD+ <=> NADP+. NADPH + NAD+ + H+ <=> NADP+ + NADH + H+ (R13176, EC 7.1.1.1). Catalysed by proton-translocating NAD(P)+ transhydrogenase subunit alpha: AX767_03845, AX767_03850, AX767_11735, AX767_11740; proton-translocating NAD(P)+ transhydrogenase subunit beta: AX767_03840, AX767_11745.
* dGDP <=> dGTP. dGTP + Pyruvate <=> dGDP + Phosphoenolpyruvate (R01858, EC 2.7.1.40). Catalysed by pyruvate kinase: AX767_11395.
* dGDP <=> dGMP. ATP + dGMP <=> ADP + dGDP (R02090, EC 2.7.4.8). Catalysed by guanylate kinase: AX767_14265.
* L-Alanine <=> D-Alanine (R00401, EC 5.1.1.1). Catalysed by alanine racemase: AX767_09440.
* Formate <=> CO2. Formate + NAD+ <=> H+ + CO2 + NADH (R00519, EC 1.17.1.9). Catalysed by formate dehydrogenase major subunit: AX767_04720, AX767_04725; formate dehydrogenase iron-sulfur subunit: AX767_04730; formate dehydrogenase subunit gamma: AX767_04735.
* 4-Guanidinobutanamide <=> 4-Guanidinobutanoate. 4-Guanidinobutanamide + H2O <=> 4-Guanidinobutanoate + Ammonia (R03180, EC 3.5.1.4). Catalysed by amidase: AX767_07210, AX767_09130, AX767_10905, AX767_17565.
* D-Arginine <=> 5-Guanidino-2-oxopentanoate. D-Arginine + 2-Oxo acid <=> 5-Guanidino-2-oxopentanoate + D-Amino acid (R02924, EC 2.6.1.21). Catalysed by D-alanine transaminase: AX767_08730.
* Indole <=> L-Tryptophan. L-Serine + Indole <=> L-Tryptophan + H2O (R00674, EC 4.2.1.20). Catalysed by tryptophan synthase alpha chain: AX767_15195; tryptophan synthase beta chain: AX767_15200.
* Pyridoxal phosphate <=> Pyridoxamine phosphate. Pyridoxamine phosphate + H2O + Oxygen <=> Pyridoxal phosphate + Ammonia + Hydrogen peroxide (R00277, EC 1.4.3.5). Catalysed by pyridoxamine 5'-phosphate oxidase: AX767_03265.
* D-Gluconic acid <=> D-Glucono-1,5-lactone. D-Glucono-1,5-lactone + H2O <=> D-Gluconic acid (R01519, EC 3.1.1.17). Catalysed by gluconolactonase: AX767_02315, AX767_04485.
* D-Glucono-1,5-lactone <=> D-Glucose. D-Glucose + Ubiquinone <=> D-Glucono-1,5-lactone + Ubiquinol (R06620, EC 1.1.5.2). Catalysed by quinoprotein glucose dehydrogenase: AX767_19595.
* D-Gluconic acid <=> 6-Phospho-D-gluconate. ATP + D-Gluconic acid <=> ADP + 6-Phospho-D-gluconate (R01737, EC 2.7.1.12). Catalysed by gluconokinase: AX767_16245.
* 2-Dehydro-3-deoxy-D-gluconate <=> (4S)-4,6-Dihydroxy-2,5-dioxohexanoate. 2-Dehydro-3-deoxy-D-gluconate + NAD+ <=> (4S)-4,6-Dihydroxy-2,5-dioxohexanoate + NADH + H+ (R01542, EC 1.1.1.127). Catalysed by 2-dehydro-3-deoxy-D-gluconate 5-dehydrogenase: AX767_14435.
* O-Phospho-L-serine <=> L-Cysteine. O-Phospho-L-serine + Hydrogen sulfide <=> L-Cysteine + Orthophosphate (R07274, EC 2.5.1.47). Catalysed by cysteine synthase: AX767_07165.
* Thymine <=> Thymidine. Thymidine + Orthophosphate <=> Thymine + 2-Deoxy-D-ribose 1-phosphate (R01570, EC 2.4.2.2). Catalysed by purine/pyrimidine-nucleoside phosphorylase: AX767_03915.
* dTTP <=> dTMP. dTTP + H2O <=> dTMP + Diphosphate (R11323, EC 3.6.1.-). Catalysed by nucleoside triphosphate pyrophosphatase: AX767_19305.
* Thymidine <=> dTMP. dTMP + H2O <=> Thymidine + Orthophosphate (R01569, EC 3.1.3.5). Catalysed by 5'-nucleotidase: AX767_05970; 5'/3'-nucleotidase: AX767_16845.
* Pimeloyl-CoA <=> 6-Carboxyhex-2-enoyl-CoA. Pimeloyl-CoA + NAD+ <=> 6-Carboxyhex-2-enoyl-CoA + NADH + H+ (R05311, EC 1.3.1.62). Catalysed by pimeloyl-CoA dehydrogenase large subunit: AX767_14570; pimeloyl-CoA dehydrogenase small subunit: AX767_04090.
* 3-Hydroxypimeloyl-CoA <=> 3-Oxopimeloyl-CoA. 3-Hydroxypimeloyl-CoA + NAD+ <=> 3-Oxopimeloyl-CoA + NADH + H+ (R05305, EC 1.1.1.35). Catalysed by 3-hydroxyacyl-CoA dehydrogenase: AX767_04045, AX767_07305, AX767_17425, AX767_20120.
* 3-Oxopimeloyl-CoA <=> Glutaryl-CoA. 3-Oxopimeloyl-CoA + CoA <=> Glutaryl-CoA + Acetyl-CoA (R05586, EC 2.3.1.16). Catalysed by acetyl-CoA acyltransferase: AX767_04035, AX767_11980, AX767_20110, AX767_07300.
* Biotin <=> Biotinyl-5'-AMP. ATP + Biotin <=> Diphosphate + Biotinyl-5'-AMP (R01074, EC 6.3.4.15). Catalysed by BirA family transcriptional regulator, biotin operon repressor / biotin---[acetyl-CoA-carboxylase] ligase: AX767_10985.
* Biotinyl-5'-AMP <=> Holo-[carboxylase]. Biotinyl-5'-AMP + Apo-[carboxylase] <=> AMP + Holo-[carboxylase] (R05145, EC 6.3.4.15). Catalysed by BirA family transcriptional regulator, biotin operon repressor / biotin---[acetyl-CoA-carboxylase] ligase: AX767_10985.
* (S)-Allantoin <=> (R)(-)-Allantoin (R03925, EC 5.1.99.3). Catalysed by allantoin racemase: AX767_10430.
* Urea-1-carboxylate <=> CO2. Urea-1-carboxylate + H2O <=> 2 CO2 + 2 Ammonia (R00005, EC 3.5.1.54). Catalysed by allophanate hydrolase: AX767_09340.
* Urea <=> HCO3-. Urea + 2 H2O <=> HCO3- + 2 Ammonia (R13420, EC 3.5.1.5). Catalysed by urease subunit alpha: ureC (AX767_14370); urease subunit beta: ureB (AX767_14375); urease subunit gamma: ureA (AX767_14385).
* HCO3- <=> CO2. HCO3- + H+ <=> CO2 + H2O (R10092, EC 4.2.1.1). Catalysed by carbonic anhydrase: AX767_13240.
* alpha-Maltose 1-phosphate <=> Amylose. alpha-Maltose 1-phosphate + Amylose(n) <=> Orthophosphate + Amylose(n+2) (R09994, EC 2.4.99.16). Catalysed by starch synthase (maltosyl-transferring): AX767_16220.
* Starch <=> Dextrin. Starch <=> Dextrin + Maltose (R02112, EC 3.2.1.1). Catalysed by maltose alpha-D-glucosyltransferase / alpha-amylase: AX767_16215.
* Maltodextrin <=> Maltose. Maltodextrin + H2O <=> Maltose (R11262, EC 3.2.1.1). Catalysed by maltose alpha-D-glucosyltransferase / alpha-amylase: AX767_16215.
* Maltose <=> alpha,alpha-Trehalose (R01557, EC 5.4.99.16). Catalysed by maltose alpha-D-glucosyltransferase / alpha-amylase: AX767_16215.
* Tetrahydrobiopterin <=> 4a-Hydroxytetrahydrobiopterin. L-Phenylalanine + Tetrahydrobiopterin + Oxygen <=> L-Tyrosine + 4a-Hydroxytetrahydrobiopterin (R07211, EC 1.14.16.1). Catalysed by phenylalanine-4-hydroxylase: AX767_16695.
* 4a-Hydroxytetrahydrobiopterin <=> Dihydrobiopterin. 4a-Hydroxytetrahydrobiopterin <=> Dihydrobiopterin + H2O (R04734, EC 4.2.1.96). Catalysed by 4a-hydroxytetrahydrobiopterin dehydratase: AX767_15560.
* Tetrahydrobiopterin <=> 7,8-Dihydrobiopterin. Tetrahydrobiopterin + NADP+ <=> 7,8-Dihydrobiopterin + NADPH + H+ (R11765, EC 1.5.1.3). Catalysed by dihydrofolate reductase: AX767_03410.
* O-Acetyl-L-serine <=> S-Sulfo-L-cysteine. O-Acetyl-L-serine + Thiosulfate <=> S-Sulfo-L-cysteine + Acetate (R03132, EC 2.5.1.144). Catalysed by S-sulfo-L-cysteine synthase (O-acetyl-L-serine-dependent): AX767_14710.
* Naringenin <=> Naringenin 7-O-beta-D-glucoside. Naringenin 7-O-beta-D-glucoside + H2O <=> Naringenin + beta-D-Glucose (R13081, EC 3.2.1.21). Catalysed by beta-glucosidase: AX767_17320.
* (S)-4-Hydroxymandelonitrile <=> Dhurrin. Dhurrin + H2O <=> (S)-4-Hydroxymandelonitrile + beta-D-Glucose (R10035, EC 3.2.1.21). Catalysed by beta-glucosidase: AX767_17320.
* S-(Hydroxymethyl)glutathione <=> S-Formylglutathione. S-(Hydroxymethyl)glutathione + NAD+ <=> S-Formylglutathione + NADH + H+ (R06983, EC 1.1.1.284). Catalysed by S-(hydroxymethyl)glutathione dehydrogenase / alcohol dehydrogenase: AX767_16280.
* S-Formylglutathione <=> Formate. S-Formylglutathione + H2O <=> Formate + Glutathione (R00527, EC 3.1.2.12). Catalysed by S-formylglutathione hydrolase: AX767_16275.
* D-Galacturonate <=> D-Galactaro-1,5-lactone. D-Galacturonate + NAD+ <=> D-Galactaro-1,5-lactone + NADH + H+ (R10841, EC 1.1.1.203). Catalysed by uronate dehydrogenase: AX767_16375.
* D-Galactaro-1,5-lactone <=> D-Galactaro-1,4-lactone (R10846, EC 5.4.1.4). Catalysed by D-galactarolactone isomerase: AX767_13000.
* Molybdoenzyme molybdenum cofactor <=> Guanylyl molybdenum cofactor. Molybdoenzyme molybdenum cofactor + GTP <=> Guanylyl molybdenum cofactor + Diphosphate (R11581, EC 2.7.7.77). Catalysed by molybdenum cofactor guanylyltransferase: AX767_00015.
* Molybdoenzyme molybdenum cofactor <=> Cytidylyl molybdenum cofactor. Molybdoenzyme molybdenum cofactor + CTP <=> Cytidylyl molybdenum cofactor + Diphosphate (R11582, EC 2.7.7.76). Catalysed by molybdenum cofactor cytidylyltransferase: AX767_03260.
* Ureidoacrylate <=> Aminoacrylate. Ureidoacrylate + H2O <=> Aminoacrylate + Carbamate (R09980, EC 3.5.1.110). Catalysed by ureidoacrylate peracid hydrolase: AX767_01675.
* 5-Oxoproline <=> L-Glutamate. ATP + 5-Oxoproline + 2 H2O <=> ADP + Orthophosphate + L-Glutamate (R00251, EC 3.5.2.9). Catalysed by 5-oxoprolinase (ATP-hydrolysing) subunit A: AX767_14085; 5-oxoprolinase (ATP-hydrolysing) subunit B: AX767_14075; 5-oxoprolinase (ATP-hydrolysing) subunit C: AX767_14080.
* Propanoate <=> Propanoyl-CoA. ATP + Propanoate + CoA <=> AMP + Diphosphate + Propanoyl-CoA (R00925, EC 6.2.1.1, 6.2.1.17). Catalysed by acetyl-CoA synthetase: AX767_18465; propionyl-CoA synthetase: prpE (AX767_00830).
* Propanoate <=> Propanoyl phosphate. ATP + Propanoate <=> ADP + Propanoyl phosphate (R01353, EC 2.7.2.1). Catalysed by acetate kinase: AX767_03750, AX767_20010.
* D-Tagatose 6-phosphate <=> D-Tagatose 1,6-bisphosphate. D-Tagatose 6-phosphate + ATP <=> D-Tagatose 1,6-bisphosphate + ADP (R03236, EC 2.7.1.11). Catalysed by ATP-dependent phosphofructokinase / diphosphate-dependent phosphofructokinase: AX767_11965.
* myo-Inositol 4-phosphate <=> myo-Inositol. myo-Inositol 4-phosphate + H2O <=> myo-Inositol + Orthophosphate (R01186, EC 3.1.3.25). Catalysed by myo-inositol-1(or 4)-monophosphatase: AX767_02595.
* 4-Aminobutyraldehyde <=> 4-Aminobutanoate. 4-Aminobutyraldehyde + NADP+ + H2O <=> 4-Aminobutanoate + NADPH + H+ (R01986, EC 1.2.1.3). Catalysed by aldehyde dehydrogenase (NAD+): AX767_20780.
* 4-Aminobutyraldehyde <=> 4-Aminobutanoate. 4-Aminobutyraldehyde + NAD+ + H2O <=> 4-Aminobutanoate + NADH + H+ (R02549, EC 1.2.1.3). Catalysed by aldehyde dehydrogenase (NAD+): AX767_20780.
* 5-Hydroxy-N-formylkynurenine <=> 5-Hydroxykynurenine. 5-Hydroxy-N-formylkynurenine + H2O <=> 5-Hydroxykynurenine + Formate (R04911, EC 3.5.1.9). Catalysed by arylformamidase: AX767_15390.
* 3,4-Dihydroxymandelaldehyde <=> 3,4-Dihydroxyphenylethyleneglycol. 3,4-Dihydroxyphenylethyleneglycol + NAD+ <=> 3,4-Dihydroxymandelaldehyde + NADH + H+ (R04880, EC 1.1.1.1). Catalysed by S-(hydroxymethyl)glutathione dehydrogenase / alcohol dehydrogenase: AX767_16280; alcohol dehydrogenase, propanol-preferring: AX767_03815, AX767_03835.
* Creatinine <=> Creatine. Creatinine + H2O <=> Creatine (R01884, EC 3.5.2.10). Catalysed by creatinine amidohydrolase: AX767_12945.
* Creatinine <=> N-Methylhydantoin. Creatinine + H2O <=> N-Methylhydantoin + Ammonia (R02922, EC 3.5.4.21). Catalysed by cytosine/creatinine deaminase: AX767_19125.
* L-Glutamate 5-semialdehyde <=> L-Glutamate. L-Glutamate 5-semialdehyde + NAD+ + H2O <=> L-Glutamate + NADH + H+ (R00245, EC 1.2.1.88). Catalysed by RHH-type transcriptional regulator, proline utilization regulon repressor / proline dehydrogenase / delta 1-pyrroline-5-carboxylate dehydrogenase: AX767_08445.
* D-Galactose <=> D-Galactonate. D-Galactose + Oxygen + H2O <=> D-Galactonate + Hydrogen peroxide (R01098, EC 1.1.3.9). Catalysed by galactose oxidase: AX767_11880, AX767_11895.
* sn-Glycerol 3-phosphate <=> Glycerone phosphate. sn-Glycerol 3-phosphate + NAD+ <=> Glycerone phosphate + NADH + H+ (R00842, EC 1.1.1.94). Catalysed by glycerol-3-phosphate dehydrogenase (NAD(P)+): AX767_04970.
* sn-Glycerol 3-phosphate <=> Glycerone phosphate. sn-Glycerol 3-phosphate + NADP+ <=> Glycerone phosphate + NADPH + H+ (R00844, EC 1.1.1.94). Catalysed by glycerol-3-phosphate dehydrogenase (NAD(P)+): AX767_04970.
* sn-Glycerol 3-phosphate <=> Glycerol. ATP + Glycerol <=> ADP + sn-Glycerol 3-phosphate (R00847, EC 2.7.1.30). Catalysed by glycerol kinase: glpK (AX767_01910).
* sn-Glycerol 3-phosphate <=> Glycerone phosphate. sn-Glycerol 3-phosphate + FAD <=> Glycerone phosphate + FADH2 (R00848, EC 1.1.5.3). Catalysed by glycerol-3-phosphate dehydrogenase: AX767_01900.
* sn-Glycerol 3-phosphate <=> 1-Acyl-sn-glycerol 3-phosphate. Acyl phosphate + sn-Glycerol 3-phosphate <=> 1-Acyl-sn-glycerol 3-phosphate + Orthophosphate (R12241, EC 2.3.1.275). Catalysed by acyl phosphate:glycerol-3-phosphate acyltransferase: AX767_03945.
* 1-Organyl-2-lyso-sn-glycero-3-phosphocholine <=> 1-Radyl-2-acyl-sn-glycero-3-phosphocholine. 1-Radyl-2-acyl-sn-glycero-3-phosphocholine + H2O <=> 1-Organyl-2-lyso-sn-glycero-3-phosphocholine + Carboxylate (R07387, EC 3.1.1.4). Catalysed by phospholipase A1/A2: AX767_12820.
* 1,2-Diacyl-sn-glycerol <=> Phosphatidate. ATP + 1,2-Diacyl-sn-glycerol <=> ADP + Phosphatidate (R02240, EC 2.7.1.107). Catalysed by diacylglycerol kinase (ATP): AX767_20675.
* 1,2-Diacyl-sn-glycerol <=> 3-D-Glucosyl-1,2-diacylglycerol. UDP-glucose + 1,2-Diacyl-sn-glycerol <=> UDP + 3-D-Glucosyl-1,2-diacylglycerol (R02689, EC 2.4.1.315). Catalysed by processive 1,2-diacylglycerol beta-glucosyltransferase: AX767_07845.
* 3-D-Glucosyl-1,2-diacylglycerol <=> Diglucosyldiacylglycerol. 3-D-Glucosyl-1,2-diacylglycerol + UDP-glucose <=> Diglucosyldiacylglycerol + UDP (R04377, EC 2.4.1.315). Catalysed by processive 1,2-diacylglycerol beta-glucosyltransferase: AX767_07845.
* Ethanolamine <=> Acetaldehyde. Ethanolamine <=> Acetaldehyde + Ammonia (R00749, EC 4.3.1.7). Catalysed by ethanolamine ammonia-lyase large subunit: AX767_17280; ethanolamine ammonia-lyase small subunit: AX767_17275.
* CDP-diacylglycerol <=> Phosphatidylglycerophosphate. CDP-diacylglycerol + sn-Glycerol 3-phosphate <=> CMP + Phosphatidylglycerophosphate (R01801, EC 2.7.8.5). Catalysed by CDP-diacylglycerol---glycerol-3-phosphate 3-phosphatidyltransferase: AX767_16790.
* Phosphatidylglycerophosphate <=> Phosphatidylglycerol. Phosphatidylglycerophosphate + H2O <=> Phosphatidylglycerol + Orthophosphate (R02029, EC 3.1.3.27). Catalysed by phosphatidylglycerophosphatase A: AX767_12385.
